One subsystem of AGORA2 Helicobacter pylori B8, a genome-scale metabolic model of Helicobacter pylori B8, version 2.01: 11 reactions and 20 genes.
Reactions are grouped by the subsystem they have in other AGORA2 strains.

1. Amide hydrolase
   Amide + H2O <=> R total + Ammonium  (cytoplasm)
   Genes: HPB8_RS04560

2. cyclic 2,3-diphosphoglycerate synthase
   2,3-bisphosphonato-D-glycerate(5-) + ATP + H+ <=> ADP + Cyclic 2,3-bisphospho-D-glycerate + phosphate  (cytoplasm)
   Genes: HPB8_RS05365

3. D-Glyceraldehyde 3-phosphate phosphatase
   L-arginine + Glyceraldehyde 3-phosphate <=> H+ + L-N2-(2-Carboxyethyl)arginine + phosphate  (cytoplasm)
   Genes: WP_000346489.1 or HPB8_RS04030

4. Carboxylic Acid Dissociation, EC 4.2.1.1
   CO2 + H2O <=> H+ + Bicarbonate  (cytoplasm)
   Genes: WP_000387115.1 or HPB8_RS01450 or WP_001862206.1 or HPB8_RS07700 or WP_000650229.1
   MetaNetX MNXR2856

5. S-Adenosyl-L-Methionine:tRNA Guanine N7-Methyltransferase;, EC 2.1.1.33
   tRNA-Containing-N7-Methylguanine + S-Adenosyl-L-homocysteine + H+ <=> tRNA-Guanine + S-Adenosyl-L-methionine  (cytoplasm)
   Genes: WP_001050892.1 or WP_000120637.1 or WP_000278645.1 or WP_013195794.1
   Rhea 42711; KEGG R00600

6. Aminoacyl-tRNA Aminoacylhydrolase, EC 3.1.1.29
   N-Substituted-Aminoacyl-tRNA + H2O => N-Substituted-Amino-Acid + tRNA  (cytoplasm)
   Genes: HPB8_RS03255
   Rhea 54451; KEGG R04238

7. alcohol:NAD+ oxidoreductase
   2-Hydroxymethylnaphthalene + NAD+ <=> 2-Naphthaldehyde + H+ + NADH  (cytoplasm)
   Genes: HPB8_RS01880

8. alcohol:NAD+ oxidoreductase
   1-Hydroxymethylnaphthalene + NAD+ <=> 1-Naphthaldehyde + H+ + NADH  (cytoplasm)
   Genes: HPB8_RS01880

9. primary_alcohol:NAD+ oxidoreductase
   Primary alcohol + NAD+ <=> Aldehyde + H+ + NADH  (cytoplasm)
   Genes: HPB8_RS01880

10. Peroxidase (Multiple Substrates), EC 1.11.1.21, 1.11.1.6, 1.11.1.7
   Hydrogen peroxide + methanol => formaldehyde + 2 H2O  (cytoplasm)
   Genes: WP_000719529.1 or HPB8_RS05145 or WP_000247355.1 or HPB8_RS05185 or WP_000961654.1
   Rhea 30694; KEGG R00602; MetaNetX MNXR103159

11. Secondary_alcohol:NAD+ oxidoreductase
   Secondary alcohol + NAD+ <=> H+ + Ketone + NADH  (cytoplasm)
   Genes: HPB8_RS01880

Subsystem: Miscellaneous